# De Novo Triacylglycerol Biosynthesis TG(18:1(9Z)/22:2(13Z,16Z)/18:2(9Z,12Z)) (SMP0155169)

Organism: Bos taurus
Category: Metabolite Pathway / Metabolic
Propagated by homology from SMP0022418

## Description
A triglyceride (TG, triacylglycerol, TAG, or triacylglyceride) is an ester derived from glycerol and three fatty acids. Triglycerides are the main constituents of body fat in humans and other animals, as well as vegetable fat. They are also present in the blood to enable the bidirectional transference of adipose fat and blood glucose from the liver, and are a major component of human skin oils. (Wikipedia) De novo biosynthesis of triglycerides is also known as the phosphatidic acid pathway, and it is mainly associated with the liver and adipose tissue. All membrane-localized enzymes are coloured dark green in the image. First, dihydroxyacetone phosphate (or glycerone phosphate) from glycolysis is used by the cytosolic enzyme glycerol-3-phosphate dehydrogenase [NAD(+)] to synthesize sn-glycerol 3-phosphate. Second, the mitochondrial outer membrane enzyme glycerol-3-phosphate acyltransferase esterifies an acyl-group to the sn-1 position of sn-glycerol 3-phosphate to form 1-acyl-sn-glycerol 3-phosphate (lysophosphatidic acid or LPA). The next three steps are localized to the endoplasmic reticulum membrane. The enzyme 1-acyl-sn-glycerol-3-phosphate acyltransferase converts LPA into phosphatidic acid (1,2-diacyl-sn-glycerol 3-phosphate) by esterifying an acyl-group to the sn-2 position of the glycerol backbone. Next, magnesium-dependent phosphatidate phosphatase catalyzes the conversion of phosphatidic acid into diacylglycerol. Last, the enzyme diacylglycerol O-acyltransferase synthesizes triacylglycerol from diacylglycerol and a fatty acyl-CoA.

## Reactions among these elements
1. Dihydroxyacetone phosphate + NADH => Glycerol 3-phosphate + NAD; catalyst: Glycerol-3-phosphate dehydrogenase [NAD(+)], cytoplasmic (GPD1)
2. Oleoyl-CoA + Glycerol 3-phosphate => Coenzyme A + LysoPA(18:1(9Z)/0:0); catalyst: Glycerol-3-phosphate acyltransferase (GNPAT), glycerol-3-phosphate acyltransferase
3. LysoPA(18:1(9Z)/0:0) + Docosadienoyl-CoA => Coenzyme A + PA(18:1(9Z)/22:2(13Z,16Z)); catalyst: 1-Acyl-sn-glycerol-3-phosphate acyltransferase (AGPAT1)
4. PA(18:1(9Z)/22:2(13Z,16Z)) + Water => DG(18:1(9Z)/22:2(13Z,16Z)/0:0) + Phosphate; catalyst: Phosphatidate phosphatase
5. DG(18:1(9Z)/22:2(13Z,16Z)/0:0) + Linoleoyl-CoA => TG(18:1(9Z)/22:2(13Z,16Z)/18:2(9Z,12Z)) + Coenzyme A; catalyst: Diacylglycerol O-acyltransferase

## Proteins
Glycerol-3-phosphate dehydrogenase [NAD(+)], cytoplasmic (GPD1, Q5EA88)

## Metabolites
Coenzyme A; DG(18:1(9Z)/22:2(13Z,16Z)/0:0); Dihydroxyacetone phosphate; Docosadienoyl-CoA; Glycerol 3-phosphate; Hydrogen Ion; Linoleoyl-CoA; LysoPA(18:1(9Z)/0:0); NAD; NADH; Oleoyl-CoA; PA(18:1(9Z)/22:2(13Z,16Z)); Phosphate; TG(18:1(9Z)/22:2(13Z,16Z)/18:2(9Z,12Z)); Water

## References
PMID 16305752, PMID 16276094, PMID 11860120, PMID 19393038, PMID 11827942, PMID 12077321